ATP-driven transport in an organism or community that the file does not name
Subsystem of SRR9219860.asm1 (Gibbons-Lab/2021_microbiome_course_data), a genome-scale metabolic model of an organism or community that the file does not name. It holds 13 reactions and 17 genes.
The model file names no subsystems; reactions are grouped by the subsystem or pathway that their identifiers have in BiGG, VMH, KEGG or MetaCyc, so a group may be only a fragment of its pathway.

1. L-arginine transport via ABC system, EC 3.6.3.21
   L-Arginine [extracellular space] + ATP [cytosol] + H2O [cytosol] -> ADP [cytosol] + L-Arginine [cytosol] + H+ [cytosol] + Phosphate [cytosol]
   Genes: k141_263_66 or k141_373_83 or k141_624_56 or k141_624_57 or (k141_373_82 and k141_373_83) or (k141_373_81 and k141_373_83 and k141_624_56)
   Rhea 29879, 29880; MetaNetX MNXR95952

2. L-asparagine transport via ABC system
   L-Asparagine [extracellular space] + ATP [cytosol] + H2O [cytosol] -> ADP [cytosol] + L-Asparagine [cytosol] + H+ [cytosol] + Phosphate [cytosol]
   Genes: k141_263_66 or k141_373_83 or k141_624_56 or k141_624_57
   MetaNetX MNXR96065

3. Glycine transport via ABC system
   ATP [cytosol] + Glycine [extracellular space] + H2O [cytosol] -> ADP [cytosol] + Glycine [cytosol] + H+ [cytosol] + Phosphate [cytosol]
   Genes: k141_263_66 or k141_373_83 or k141_624_56 or k141_624_57
   MetaNetX MNXR100367

4. L-lysine transport via ABC system, EC 3.6.3.21
   ATP [cytosol] + H2O [cytosol] + L-Lysine [extracellular space] -> ADP [cytosol] + H+ [cytosol] + L-Lysine [cytosol] + Phosphate [cytosol]
   Genes: k141_263_66 or k141_373_83 or k141_624_56 or k141_624_57
   Rhea 29887, 29888; MetaNetX MNXR101265

5. NAabc
   ATP [cytosol] + H2O [cytosol] + Sodium [extracellular space] -> ADP [cytosol] + H+ [cytosol] + Sodium [cytosol] + Phosphate [cytosol]
   Genes: k141_1592_251

6. NO3abc
   ATP [cytosol] + H2O [cytosol] + Nitrate [extracellular space] -> ADP [cytosol] + H+ [cytosol] + Nitrate [cytosol] + Phosphate [cytosol]
   Genes: k141_2386_178 or k141_263_66

7. PHEabc
   ATP [cytosol] + H2O [cytosol] + L-Phenylalanine [extracellular space] -> ADP [cytosol] + H+ [cytosol] + L-Phenylalanine [cytosol] + Phosphate [cytosol]
   Genes: k141_263_66 or k141_373_83 or k141_624_56 or k141_624_57

8. PPATabc
   ATP [cytosol] + H2O [cytosol] + Phosphonate [extracellular space] -> ADP [cytosol] + H+ [cytosol] + Phosphate [cytosol] + Phosphonate [cytosol]
   Genes: k141_244_93 or k141_244_94

9. Raffinose transport via ABC system (import)
   ATP [cytosol] + H2O [cytosol] + Raffinose [extracellular space] -> ADP [cytosol] + H+ [cytosol] + Phosphate [cytosol] + Raffinose [cytosol]
   Genes: k141_244_27 and k141_244_28 and k141_244_29
   MetaNetX MNXR103417

10. L-serine transport via ABC system
   ATP [cytosol] + H2O [cytosol] + L-Serine [extracellular space] -> ADP [cytosol] + H+ [cytosol] + Phosphate [cytosol] + L-Serine [cytosol]
   Genes: k141_263_66 or k141_373_83 or k141_624_56 or k141_624_57
   MetaNetX MNXR104351

11. L-threonine transport via ABC system
   ATP [cytosol] + H2O [cytosol] + L-Threonine [extracellular space] -> ADP [cytosol] + H+ [cytosol] + Phosphate [cytosol] + L-Threonine [cytosol]
   Genes: k141_263_66 or k141_373_83 or k141_624_56 or k141_624_57 or (k141_1271_79 and k141_1271_80 and k141_1271_81 and k141_1271_82)
   MetaNetX MNXR104849

12. TRPabc
   ATP [cytosol] + H2O [cytosol] + L-Tryptophan [extracellular space] -> ADP [cytosol] + H+ [cytosol] + Phosphate [cytosol] + L-Tryptophan [cytosol]
   Genes: k141_263_66 or k141_373_83 or k141_624_56 or k141_624_57

13. TYRabc
   ATP [cytosol] + H2O [cytosol] + L-Tyrosine [extracellular space] -> ADP [cytosol] + H+ [cytosol] + Phosphate [cytosol] + L-Tyrosine [cytosol]
   Genes: k141_263_66 or k141_373_83 or k141_624_56 or k141_624_57

Genes: k141_263_66, k141_373_83, k141_624_56, k141_624_57, k141_373_82, k141_373_81, k141_1592_251, k141_2386_178, k141_244_93, k141_244_94, k141_244_27, k141_244_28, k141_244_29, k141_1271_79, k141_1271_80, k141_1271_81, k141_1271_82